Reactions with no subsystem in an organism or community that the file does not name (part 1 of 2)
Subsystem of AAA028P02_SEED_model (celawson87/reverseEcology), a genome-scale metabolic model of an organism or community that the file does not name. It holds 188 reactions and 124 genes.

1. anteisoheptadecanoyl-1-acylglycerol-3-phosphate O-acyltransferase, EC 2.3.1.51
   1-anteisoheptadecanoyl-sn-glycerol 3-phosphate + fa12coa → 1,2-dianteisoheptadecanoyl-sn-glycerol 3-phosphate + CoA  (cytosol_0)
   Genes: kb|g.261692.CDS.531

2. anteisoheptadecanoyl-phosphatidate cytidylyltransferase, EC 2.7.7.41
   1,2-dianteisoheptadecanoyl-sn-glycerol 3-phosphate + CTP ⇌ CDP-1,2-dianteisoheptadecanoylglycerol + PPi  (cytosol_0)
   Genes: kb|g.261692.CDS.400

3. anteisoheptadecanoyl-CDPdiacylglycerol:sn-glycerol-3-phosphate 3-phosphatidyltransferase, EC 2.7.8.5
   CDP-1,2-dianteisoheptadecanoylglycerol + Glycerol-3-phosphate ⇌ Dianteisoheptadecanoylphosphatidylglycerophosphate + CMP  (cytosol_0)
   Genes: kb|g.261692.CDS.686 or kb|g.261692.CDS.723

4. Lysophospholipase L2 (2-acylglycerophosphoglycerol, n-C18:1), EC 3.1.1.5
   H2O + 2-Acyl-sn-glycero-3-phosphoglycerol octadec-11-enoyl ⇌ octadecenoate + H+ + Glycerophosphoglycerol  (cytosol_0)
   Genes: kb|g.261692.CDS.933

5. Lysophospholipase L1 (2-acylglycerophosphoglycerol, n-C16:1) (periplasm), EC 3.1.1.5
   1-Acyl-sn-glycero-3-phosphoglycerol hexadec-9-enoyl + H2O ⇌ H+ + hexadecenoate + Glycerophosphoglycerol  (cytosol_0)
   Genes: kb|g.261692.CDS.933

6. Lysophospholipase L1 (2-acylglycerophosphoglycerol, n-C18:1) (periplasm), EC 3.1.1.5
   1-Acyl-sn-glycero-3-phosphoglycerol octadec-11-enoyl + H2O ⇌ octadecenoate + H+ + Glycerophosphoglycerol  (cytosol_0)
   Genes: kb|g.261692.CDS.933

7. Lysophospholipase L1 (2-acylglycerophosphoglycerol, n-C14:1) (periplasm), EC 3.1.1.5
   H2O + 1-Acyl-sn-glycero-3-phosphoglycerol tetradec-7-enoyl ⇌ H+ + tetradecenoate + Glycerophosphoglycerol  (cytosol_0)
   Genes: kb|g.261692.CDS.933

8. Glycerophosphodiester phosphodiesterase (Glycerophosphoglycerol), EC 3.1.4.46
   H2O + Glycerophosphoglycerol → Glycerol-3-phosphate + Glycerol  (cytosol_0)
   Genes: kb|g.261692.CDS.901 or kb|g.261692.CDS.822

9. Lysophospholipase L1 (2-acylglycerophosphotidate, n-C16:1) (periplasm), EC 3.1.1.5
   H2O + 1-hexadec-9-enoyl-sn-glycerol 3-phosphate ⇌ H+ + hexadecenoate + Glycerol-3-phosphate  (cytosol_0)
   Genes: kb|g.261692.CDS.933

10. Lysophospholipase L2 (2-acylglycerophosphotidate, n-C18:1), EC 3.1.1.5
   2-octadec-11-enoyl-sn-glycerol 3-phosphate + H2O ⇌ octadecenoate + H+ + Glycerol-3-phosphate  (cytosol_0)
   Genes: kb|g.261692.CDS.933

11. isoheptadecanoyl-CDPdiacylglycerol:sn-glycerol-3-phosphate 3-phosphatidyltransferase, EC 2.7.8.5
   CDP-1,2-diisoheptadecanoylglycerol + Glycerol-3-phosphate ⇌ Diisoheptadecanoylphosphatidylglycerophosphate + CMP  (cytosol_0)
   Genes: kb|g.261692.CDS.686 or kb|g.261692.CDS.723

12. Lysophospholipase L2 (2-acylglycerophosphotidate, n-C18:0), EC 3.1.1.5
   2-octadecanoyl-sn-glycerol 3-phosphate + H2O ⇌ ocdca + H+ + Glycerol-3-phosphate  (cytosol_0)
   Genes: kb|g.261692.CDS.933

13. Phosphatidylglycerol synthase (n-C16:0), EC 2.7.8.5
   Glycerol-3-phosphate + CDP-1,2-dihexadecanoylglycerol ⇌ Phosphatidylglycerophosphate dihexadecanoyl + CMP  (cytosol_0)
   Genes: kb|g.261692.CDS.686 or kb|g.261692.CDS.723

14. anteisopentadecanoyl-CDPdiacylglycerol:sn-glycerol-3-phosphate 3-phosphatidyltransferase, EC 2.7.8.5
   Glycerol-3-phosphate + CDP-1,2-dianteisopentadecanoylglycerol ⇌ Dianteisopentadecanoylphosphatidylglycerophosphate + CMP  (cytosol_0)
   Genes: kb|g.261692.CDS.686 or kb|g.261692.CDS.723

15. Phosphatidylglycerol synthase (n-C18:1), EC 2.7.8.5
   CDP-1,2-dioctadec-11-enoylglycerol + Glycerol-3-phosphate ⇌ Phosphatidylglycerophosphate dioctadec-11-enoyl + CMP  (cytosol_0)
   Genes: kb|g.261692.CDS.686 or kb|g.261692.CDS.723

16. Lysophospholipase L2 (2-acylglycerophosphotidate, n-C12:0), EC 3.1.1.5
   H2O + 2-dodecanoyl-sn-glycerol 3-phosphate ⇌ H+ + ddca + Glycerol-3-phosphate  (cytosol_0)
   Genes: kb|g.261692.CDS.933

17. Lysophospholipase L1 (2-acylglycerophosphotidate, n-C16:0) (periplasm), EC 3.1.1.5
   H2O + 1-hexadecanoyl-sn-glycerol 3-phosphate ⇌ H+ + Glycerol-3-phosphate + Palmitate  (cytosol_0)
   Genes: kb|g.261692.CDS.933

18. Lysophospholipase L2 (2-acylglycerophosphotidate, n-C16:1), EC 3.1.1.5
   H2O + 2-hexadec-9-enoyl-sn-glycerol 3-phosphate ⇌ H+ + hexadecenoate + Glycerol-3-phosphate  (cytosol_0)
   Genes: kb|g.261692.CDS.933

19. Lysophospholipase L1 (2-acylglycerophosphotidate, n-C18:1) (periplasm), EC 3.1.1.5
   H2O + 1-octadec-11-enoyl-sn-glycerol 3-phosphate ⇌ octadecenoate + H+ + Glycerol-3-phosphate  (cytosol_0)
   Genes: kb|g.261692.CDS.933

20. Phosphatidylglycerol synthase (n-C14:1), EC 2.7.8.5
   Glycerol-3-phosphate + CDP-1,2-ditetradec-7-enoylglycerol ⇌ Phosphatidylglycerophosphate ditetradec-7-enoyl + CMP  (cytosol_0)
   Genes: kb|g.261692.CDS.686 or kb|g.261692.CDS.723

21. Phosphatidylglycerol synthase (n-C18:0), EC 2.7.8.5
   CDP-1,2-dioctadecanoylglycerol + Glycerol-3-phosphate ⇌ Phosphatidylglycerophosphate dioctadecanoyl + CMP  (cytosol_0)
   Genes: kb|g.261692.CDS.686 or kb|g.261692.CDS.723

22. Lysophospholipase L2 (2-acylglycerophosphotidate, n-C14:0), EC 3.1.1.5
   2-tetradecanoyl-sn-glycerol 3-phosphate + H2O ⇌ H+ + Glycerol-3-phosphate + Myristic acid  (cytosol_0)
   Genes: kb|g.261692.CDS.933

23. isohexadecanoyl-CDPdiacylglycerol:sn-glycerol-3-phosphate 3-phosphatidyltransferase, EC 2.7.8.5
   CDP-1,2-diisohexadecanoylglycerol + Glycerol-3-phosphate ⇌ Diisohexadecanoylphosphatidylglycerophosphate + CMP  (cytosol_0)
   Genes: kb|g.261692.CDS.686 or kb|g.261692.CDS.723

24. Phosphatidylglycerol synthase (n-C12:0), EC 2.7.8.5
   Glycerol-3-phosphate + CDP-1,2-didodecanoylglycerol ⇌ Phosphatidylglycerophosphate didodecanoyl + CMP  (cytosol_0)
   Genes: kb|g.261692.CDS.686 or kb|g.261692.CDS.723

25. isotetradecanoyl-CDPdiacylglycerol:sn-glycerol-3-phosphate 3-phosphatidyltransferase, EC 2.7.8.5
   Glycerol-3-phosphate + CDP-1,2-diisotetradecanoylglycerol ⇌ Diisotetradecanoylphosphatidylglycerophosphate + CMP  (cytosol_0)
   Genes: kb|g.261692.CDS.686 or kb|g.261692.CDS.723

26. Lysophospholipase L1 (2-acylglycerophosphotidate, n-C12:0) (periplasm), EC 3.1.1.5
   1-dodecanoyl-sn-glycerol 3-phosphate + H2O ⇌ H+ + ddca + Glycerol-3-phosphate  (cytosol_0)
   Genes: kb|g.261692.CDS.933

27. Lysophospholipase L1 (2-acylglycerophosphotidate, n-C18:0) (periplasm), EC 3.1.1.5
   1-octadecanoyl-sn-glycerol 3-phosphate + H2O ⇌ ocdca + H+ + Glycerol-3-phosphate  (cytosol_0)
   Genes: kb|g.261692.CDS.933

28. Lysophospholipase L2 (2-acylglycerophosphotidate, n-C16:0), EC 3.1.1.5
   2-hexadecanoyl-sn-glycerol 3-phosphate + H2O ⇌ H+ + Glycerol-3-phosphate + Palmitate  (cytosol_0)
   Genes: kb|g.261692.CDS.933

29. Phosphatidylglycerol synthase (n-C16:1), EC 2.7.8.5
   Glycerol-3-phosphate + CDP-1,2-dihexadec-9-enoylglycerol ⇌ Phosphatidylglycerophosphate dihexadec-9-enoyl + CMP  (cytosol_0)
   Genes: kb|g.261692.CDS.686 or kb|g.261692.CDS.723

30. Phosphatidylglycerol synthase (n-C14:0), EC 2.7.8.5
   CDP-1,2-ditetradecanoylglycerol + Glycerol-3-phosphate ⇌ Phosphatidylglycerophosphate ditetradecanoyl + CMP  (cytosol_0)
   Genes: kb|g.261692.CDS.686 or kb|g.261692.CDS.723

31. Lysophospholipase L1 (2-acylglycerophosphotidate, n-C14:0) (periplasm), EC 3.1.1.5
   1-tetradecanoyl-sn-glycerol 3-phosphate + H2O ⇌ H+ + Glycerol-3-phosphate + Myristic acid  (cytosol_0)
   Genes: kb|g.261692.CDS.933

32. isopentadecanoyl-CDPdiacylglycerol:sn-glycerol-3-phosphate 3-phosphatidyltransferase, EC 2.7.8.5
   Glycerol-3-phosphate + CDP-1,2-diisopentadecanoylglycerol ⇌ Diisopentadecanoylphosphatidylglycerophosphate + CMP  (cytosol_0)
   Genes: kb|g.261692.CDS.686 or kb|g.261692.CDS.723

33. Lysophospholipase L1 (2-acylglycerophosphoglycerol, n-C14:0) (periplasm), EC 3.1.1.5
   H2O + 1-Acyl-sn-glycero-3-phosphoglycerol tetradecanoyl ⇌ H+ + Myristic acid + Glycerophosphoglycerol  (cytosol_0)
   Genes: kb|g.261692.CDS.933

34. Lysophospholipase L1 (2-acylglycerophosphoglycerol, n-C18:0) (periplasm), EC 3.1.1.5
   H2O + 1-Acyl-sn-glycero-3-phosphoglycerol octadecanoyl ⇌ ocdca + H+ + Glycerophosphoglycerol  (cytosol_0)
   Genes: kb|g.261692.CDS.933

35. Lysophospholipase L2 (2-acylglycerophosphoglycerol, n-C18:0), EC 3.1.1.5
   H2O + 2-Acyl-sn-glycero-3-phosphoglycerol octadecanoyl ⇌ ocdca + H+ + Glycerophosphoglycerol  (cytosol_0)
   Genes: kb|g.261692.CDS.933

36. Lysophospholipase L2 (2-acylglycerophosphoethanolamine, n-C18:0), EC 3.1.1.5
   2-Acyl-sn-glycero-3-phosphoethanolamine (n-C18:0) + H2O ⇌ ocdca + H+ + Glycerophosphoethanolamine  (cytosol_0)
   Genes: kb|g.261692.CDS.933

37. Lysophospholipase L1 (2-acylglycerophosphoethanolamine, n-C16:1) (periplasm), EC 3.1.1.5
   H2O + 1-Acyl-sn-glycero-3-phosphoethanolamine hexadec-9-enoyl ⇌ H+ + hexadecenoate + Glycerophosphoethanolamine  (cytosol_0)
   Genes: kb|g.261692.CDS.933

38. Lysophospholipase L1 (2-acylglycerophosphoethanolamine, n-C18:1) (periplasm), EC 3.1.1.5
   H2O + L-2-Lysophosphatidylethanolamine ⇌ octadecenoate + H+ + Glycerophosphoethanolamine  (cytosol_0)
   Genes: kb|g.261692.CDS.933

39. Lysophospholipase L2 (2-acylglycerophosphoethanolamine, n-C18:1), EC 3.1.1.5
   H2O + 2-Acyl-sn-glycero-3-phosphoethanolamine octadec-11-enoyl ⇌ octadecenoate + H+ + Glycerophosphoethanolamine  (cytosol_0)
   Genes: kb|g.261692.CDS.933

40. Lysophospholipase L1 (2-acylglycerophosphoethanolamine, n-C12:0) (periplasm), EC 3.1.1.5
   1-Acyl-sn-glycero-3-phosphoethanolamine dodecanoyl + H2O ⇌ H+ + ddca + Glycerophosphoethanolamine  (cytosol_0)
   Genes: kb|g.261692.CDS.933

41. Lysophospholipase L1 (2-acylglycerophosphoethanolamine, n-C16:0) (periplasm), EC 3.1.1.5
   H2O + 1-Acyl-sn-glycero-3-phosphoethanolamine hexadecanoyl ⇌ H+ + Palmitate + Glycerophosphoethanolamine  (cytosol_0)
   Genes: kb|g.261692.CDS.933

42. Lysophospholipase L2 (2-acylglycerophosphoethanolamine, n-C16:0), EC 3.1.1.5
   2-Acyl-sn-glycero-3-phosphoethanolamine (n-C16:0) + H2O ⇌ H+ + Palmitate + Glycerophosphoethanolamine  (cytosol_0)
   Genes: kb|g.261692.CDS.933

43. Lysophospholipase L2 (2-acylglycerophosphoglycerol, n-C16:0), EC 3.1.1.5
   H2O + 2-Acyl-sn-glycero-3-phosphoglycerol hexadecanoyl ⇌ H+ + Palmitate + Glycerophosphoglycerol  (cytosol_0)
   Genes: kb|g.261692.CDS.933

44. Lysophospholipase L1 (2-acylglycerophosphoglycerol, n-C16:0) (periplasm), EC 3.1.1.5
   1-Acyl-sn-glycero-3-phosphoglycerol hexadecanoyl + H2O ⇌ H+ + Palmitate + Glycerophosphoglycerol  (cytosol_0)
   Genes: kb|g.261692.CDS.933

45. Lysophospholipase L1 (2-acylglycerophosphoglycerol, n-C12:0) (periplasm), EC 3.1.1.5
   1-Acyl-sn-glycero-3-phosphoglycerol dodecanoyl + H2O ⇌ H+ + ddca + Glycerophosphoglycerol  (cytosol_0)
   Genes: kb|g.261692.CDS.933

46. Lysophospholipase L2 (2-acylglycerophosphoethanolamine, n-C12:0), EC 3.1.1.5
   2-Acyl-sn-glycero-3-phosphoethanolamine dodecanoyl + H2O ⇌ H+ + ddca + Glycerophosphoethanolamine  (cytosol_0)
   Genes: kb|g.261692.CDS.933

47. Lysophospholipase L2 (2-acylglycerophosphoethanolamine, n-C16:1), EC 3.1.1.5
   2-Acyl-sn-glycero-3-phosphoethanolamine hexadec-9-enoyl + H2O ⇌ H+ + hexadecenoate + Glycerophosphoethanolamine  (cytosol_0)
   Genes: kb|g.261692.CDS.933

48. Lysophospholipase L1 (2-acylglycerophosphoethanolamine, n-C14:1) (periplasm), EC 3.1.1.5
   H2O + 1-Acyl-sn-glycero-3-phosphoethanolamine tetradec-7-enoyl ⇌ H+ + Glycerophosphoethanolamine + tetradecenoate  (cytosol_0)
   Genes: kb|g.261692.CDS.933

49. Lysophospholipase L1 (2-acylglycerophosphoethanolamine, n-C14:0) (periplasm), EC 3.1.1.5
   H2O + 1-Acyl-sn-glycero-3-phosphoethanolamine tetradecanoyl ⇌ H+ + Myristic acid + Glycerophosphoethanolamine  (cytosol_0)
   Genes: kb|g.261692.CDS.933

50. Lysophospholipase L2 (2-acylglycerophosphoethanolamine, n-C14:0), EC 3.1.1.5
   2-Acyl-sn-glycero-3-phosphoethanolamine tetradecanoyl + H2O ⇌ H+ + Myristic acid + Glycerophosphoethanolamine  (cytosol_0)
   Genes: kb|g.261692.CDS.933

51. Lysophospholipase L2 (2-acylglycerophosphoglycerol, n-C14:0), EC 3.1.1.5
   H2O + 2-Acyl-sn-glycero-3-phosphoglycerol tetradecanoyl ⇌ H+ + Myristic acid + Glycerophosphoglycerol  (cytosol_0)
   Genes: kb|g.261692.CDS.933

52. Lysophospholipase L2 (2-acylglycerophosphoglycerol, n-C12:0), EC 3.1.1.5
   2-Acyl-sn-glycero-3-phosphoglycerol dodecanoyl + H2O ⇌ H+ + ddca + Glycerophosphoglycerol  (cytosol_0)
   Genes: kb|g.261692.CDS.933

53. Lysophospholipase L2 (2-acylglycerophosphoglycerol, n-C16:1), EC 3.1.1.5
   H2O + 2-Acyl-sn-glycero-3-phosphoglycerol hexadec-9-enoyl ⇌ H+ + hexadecenoate + Glycerophosphoglycerol  (cytosol_0)
   Genes: kb|g.261692.CDS.933

54. aminopeptidase
   H+ + H2O + met-L-ala-L ⇌ L-Methionine + L-Alanine  (cytosol_0)
   Genes: kb|g.261692.CDS.31

55. aminopeptidase
   H2O + ala-L-Thr-L ⇌ L-Threonine + L-Alanine  (cytosol_0)
   Genes: kb|g.261692.CDS.31

56. aminopeptidase
   H2O + ala-L-glu-L ⇌ L-Glutamate + L-Alanine  (cytosol_0)
   Genes: kb|g.261692.CDS.31

57. aminopeptidase
   H2O + gly-glu-L ⇌ L-Glutamate + Glycine  (cytosol_0)
   Genes: kb|g.261692.CDS.31

58. GramNegativeBiomass auto biomass
   0.010648 Dianteisoheptadecanoylphosphatidylglycerol + 0.00309647 FAD + 0.00309647 2-Demethylmenaquinone 8 + 0.241799 L-Isoleucine + 0.50987 Glycine + 0.010648 Diisoheptadecanoylphosphatidylethanolamine + 0.00309647 NADP + 0.427934 L-Alanine + Protein biosynthesis + 0.0761465 L-Cysteine + 0.010648 Diisoheptadecanoylphosphatidylglycerol + 0.00309647 Zn2+ + 0.0250106 core oligosaccharide lipid A + 35.5403 H2O + 0.127801 L-Methionine + 0.154519 L-Phenylalanine + 0.0157447 dGTP + 0.0250106 Peptidoglycan polymer (n subunits) + 0.120677 L-Tyrosine + 0.00309647 CoA + 0.010648 Dianteisoheptadecanoylphosphatidylethanolamine + 0.00309647 Siroheme + 0.135407 GTP + 0.00309647 Cl- + 0.00309647 5-Methyltetrahydrofolate + 0.184355 L-Proline + 0.0908319 UTP + 0.00309647 Tetrahydrofolate + 0.00309647 Cu2+ + 0.352233 L-Valine + 0.010648 Stearoylcardiolipin (B. subtilis) + 0.00309647 10-Formyltetrahydrofolate + 0.375389 L-Leucine + 0.00309647 Spermidine + 0.00309647 Mn2+ + 0.00309647 Mg + 0.200831 L-Aspartate + 0.211073 L-Threonine + 0.285438 L-Lysine + 0.00309647 Putrescine + 0.00309647 Sulfate + 0.010648 Phosphatidylglycerol dioctadecanoyl + 0.010648 Isoheptadecanoylcardiolipin (B. subtilis) + 0.0792636 L-Histidine + 0.0472019 L-Tryptophan + RNA transcription + 0.00309647 TPP + 0.200831 L-Asparagine + 0.0250106 Bactoprenyl diphosphate + 0.179456 L-Serine + 0.219088 L-Glutamine + DNA replication + 0.00309647 Riboflavin + 0.00309647 Ca2+ + 0.0157447 dCTP + 0.00309647 Fe2+ + 0.010648 Anteisoheptadecanoylcardiolipin (B. subtilis) + 0.00309647 GSH + 0.00309647 Pyridoxal phosphate + 0.00309647 NAD + 0.00309647 Calomide + 0.00309647 Menaquinone 8 + 0.0162969 TTP + 0.00309647 Co2+ + 0.00309647 K+ + 0.0162969 dATP + 0.00309647 Ubiquinone-8 + 40.1102 ATP + 0.00309647 fe3 + 0.00309647 ACP + 0.00309647 S-Adenosyl-L-methionine + 0.0841036 CTP + 0.010648 phosphatidylethanolamine dioctadecanoyl + 0.246697 L-Arginine + 0.00309647 Heme + 0.219088 L-Glutamate → 40 ADP + 0.0250106 Peptidoglycan polymer (n-1 subunits) + 0.00309647 Dimethylbenzimidazole + 40 H+ + 0.00309647 Cobinamide + 0.00309647 apo-ACP + Biomass + 0.484601 PPi + 39.9969 Phosphate  (cytosol_0)

59. Peptidoglycan subunit synthesis
   Peptidoglycan polymer (n-1 subunits) + Undecaprenyl-diphospho-N-acetylmuramoyl--N-acetylglucosamine-L-ala-D-glu-meso-2-6-diaminopimeloyl-D-ala-D-ala ⇌ Bactoprenyl diphosphate + Peptidoglycan polymer (n subunits)  (cytosol_0)
   Genes: kb|g.261692.CDS.216

60. Teichoic acid (glucose substituted) export, EC 3.6.3.40
   Peptidoglycan polymer (n-1 subunits) + Prenol-45n teichoic acid-glucose substituted ⇌ glycerol teichoic acid (n=45), linked, glucose substituted + Undecaprenylphosphate  (cytosol_0)
   Genes: kb|g.261692.CDS.551 and unknown gene

61. Teichoic acid (unsubstituted) export, EC 3.6.3.40
   Peptidoglycan polymer (n-1 subunits) + Prenol-45n teichoic acid ⇌ glycerol teichoic acid (n=45), linked, unsubstituted + Undecaprenylphosphate  (cytosol_0)
   Genes: kb|g.261692.CDS.551 and unknown gene

62. Teichoic acid (D-alanine substituted) export, EC 3.6.3.40
   Peptidoglycan polymer (n-1 subunits) + Prenol-45n teichoic acid-alanine substituted ⇌ glycerol teichoic acid (n=45), linked, D-ala substituted + Undecaprenylphosphate  (cytosol_0)
   Genes: kb|g.261692.CDS.551 and unknown gene

63. aminopeptidase, EC 3.4.13.18
   gly-asp-L + H2O ⇌ L-Aspartate + Glycine  (cytosol_0)
   Genes: kb|g.261692.CDS.31

64. Gly-Cys aminopeptidase, EC 3.4.11.2
   Gly-Cys + H2O ⇌ L-Cysteine + Glycine  (cytosol_0)
   Genes: kb|g.261692.CDS.31

65. aminopeptidase
   gly-asn-L + H2O ⇌ L-Asparagine + Glycine  (cytosol_0)
   Genes: kb|g.261692.CDS.31

66. Gly-Leu aminopeptidase, EC 3.4.11.2
   Gly-Leu + H2O ⇌ L-Leucine + Glycine  (cytosol_0)
   Genes: kb|g.261692.CDS.31

67. aminopeptidase, EC 3.4.13.18
   H2O + L-alanylglycine ⇌ L-Alanine + Glycine  (cytosol_0)
   Genes: kb|g.261692.CDS.31

68. aminopeptidase, EC 3.4.13.18
   H2O + Gly-Gln ⇌ L-Glutamine + Glycine  (cytosol_0)
   Genes: kb|g.261692.CDS.31

69. Gly-Phe aminopeptidase, EC 3.4.11.2
   Gly-Phe + H2O ⇌ L-Phenylalanine + Glycine  (cytosol_0)
   Genes: kb|g.261692.CDS.31

70. Gly-Try aminopeptidase, EC 3.4.11.2
   H2O + Gly-Tyr ⇌ L-Tyrosine + Glycine  (cytosol_0)
   Genes: kb|g.261692.CDS.31

71. aminopeptidase, EC 3.4.13.18
   Gly-Met + H2O ⇌ L-Methionine + Glycine  (cytosol_0)
   Genes: kb|g.261692.CDS.31

72. thiazole phosphate synthesis
   ATP + 1-deoxy-D-xylulose5-phosphate + L-Tyrosine + L-Cysteine → 4-Hydroxy-benzylalcohol + AMP + 4-Methyl-5--2-phosphoethyl-thiazole + L-Alanine + H2O + CO2 + PPi  (cytosol_0)
   Genes: unknown genes and kb|g.261692.CDS.411 and unknown genes

73. aminopeptidase, EC 3.4.13.18
   H2O + ala-L-asp-L ⇌ L-Aspartate + L-Alanine  (cytosol_0)
   Genes: kb|g.261692.CDS.31

74. aminopeptidase, EC 3.4.13.18
   H2O + Ala-His ⇌ L-Histidine + L-Alanine  (cytosol_0)
   Genes: kb|g.261692.CDS.31

75. aminopeptidase, EC 3.4.13.18
   H2O + Ala-Gln ⇌ L-Glutamine + L-Alanine  (cytosol_0)
   Genes: kb|g.261692.CDS.31

76. aldehyde dehydrogenase (glyoxylate, NAD)
   H2O + Glyoxalate + NAD ⇌ 2 H+ + Oxalate + NADH  (cytosol_0)
   Genes: kb|g.261692.CDS.741

77. 10-methyl-3-oxo-undecanoyl-ACP:NADP+ oxidoreductase, EC 1.1.1.0
   H+ + 10-methyl-3-oxo-undecanoyl-ACP + NADPH ⇌ NADP + 10-methyl-3-hydroxy-undecanoyl-ACP  (cytosol_0)
   Genes: kb|g.261692.CDS.869 or kb|g.261692.CDS.850

78. 10-methyl-trans-undec-2-enoyl-ACP:NAD+ oxidoreductase (A-specific), EC 1.3.1.0
   H+ + NADH + 10-methyl-trans-undec-2-enoyl-ACP → NAD + 10-methyl-undecanoyl-ACP  (cytosol_0)
   Genes: kb|g.261692.CDS.870 or kb|g.261692.CDS.877

79. NCAIR synthetase and NCAIR mutase
   ATP + AIR + H2CO3 → 5'-Phosphoribosyl-4-carboxy-5-aminoimidazole + H+ + Phosphate + ADP  (cytosol_0)
   Genes: kb|g.261692.CDS.770 and kb|g.261692.CDS.771

80. 10-methyl-3-oxo-dodecanoyl-ACP:NADP+ oxidoreductase, EC 1.1.1.0
   H+ + 10-methyl-3-oxo-dodecanoyl-ACP + NADPH ⇌ 10-methyl-3-hydroxy-dodecanoyl-ACP + NADP  (cytosol_0)
   Genes: kb|g.261692.CDS.869 or kb|g.261692.CDS.850

81. D-Glucose-6-phosphate ketol-isomerase, EC 5.3.1.9
   D-glucose-6-phosphate ⇌ D-fructose-6-phosphate  (cytosol_0)
   Genes: kb|g.261692.CDS.520

82. D-Mannose-6-phosphate ketol-isomerase, EC 5.3.1.8
   D-mannose-6-phosphate ⇌ D-fructose-6-phosphate  (cytosol_0)
   Genes: kb|g.261692.CDS.766

83. ATP:D-fructose 6-phosphotransferase, EC 2.7.1.1
   ATP + D-Fructose ⇌ D-fructose-6-phosphate + ADP  (cytosol_0)
   Genes: kb|g.261692.CDS.908

84. NAD kinase (dTTP), EC 2.7.1.23
   TTP + NAD ⇌ NADP + dTDP  (cytosol_0)
   Genes: kb|g.261692.CDS.176

85. isohexadecanoyl-1-acylglycerol-3-phosphate O-acyltransferase, EC 2.3.1.51
   1-isohexadecanoyl-sn-glycerol 3-phosphate + fa6coa → 1,2-diisohexadecanoyl-sn-glycerol 3-phosphate + CoA  (cytosol_0)
   Genes: kb|g.261692.CDS.531

86. isohexadecanoyl-phosphatidate cytidylyltransferase, EC 2.7.7.41
   1,2-diisohexadecanoyl-sn-glycerol 3-phosphate + CTP ⇌ CDP-1,2-diisohexadecanoylglycerol + PPi  (cytosol_0)
   Genes: kb|g.261692.CDS.400

87. 12-methyl-3-oxo-tetra-decanoyl-ACP:NADP+ oxidoreductase, EC 1.1.1.0
   H+ + 12-methyl-3-oxo-tetra-decanoyl-ACP + NADPH ⇌ 12-methyl-3-hydroxy-tetra-decanoyl-ACP + NADP  (cytosol_0)
   Genes: kb|g.261692.CDS.869 or kb|g.261692.CDS.850

88. 12-methyl-trans-tetra-dec-2-enoyl-ACP:NAD+ oxidoreductase (A-specific), EC 1.3.1.0
   H+ + NADH + 12-methyl-trans-tetra-dec-2-enoyl-ACP → 12-methyl-tetra-decanoyl-ACP + NAD  (cytosol_0)
   Genes: kb|g.261692.CDS.870 or kb|g.261692.CDS.877

89. myristoyl-lipoteichoic acid synthesis (n=24), linked, N-acetylglucosamine substituted, EC 2.7.8.-
   Myristoyllipoteichoic acid (n=24), linked, unsubstituted + 24 UDP-N-acetylglucosamine ⇌ 24 UDP + Myristoyllipoteichoic acid (n=24), linked, N-acetyl-D-glucosamine  (cytosol_0)
   Genes: kb|g.261692.CDS.634

90. Lysophospholipase L2 (2-acylglycerophosphoethanolamine, n-C14:1), EC 3.1.1.5
   H2O + 2-Acyl-sn-glycero-3-phosphoethanolamine tetradec-7-enoyl → H+ + Glycerophosphoethanolamine + tetradecenoate  (cytosol_0)
   Genes: kb|g.261692.CDS.933

91. rxn03931, EC 3.7.1.-
   H2O + DKDI → H+ + DKH  (cytosol_0)
   Genes: kb|g.261692.CDS.742

92. ATP:5-dehydro-2-deoxy-D-gluconate 6-phosphotransferase, EC 2.7.1.92
   ATP + DKH ⇌ DKHP + ADP  (cytosol_0)
   Genes: unknown gene and kb|g.261692.CDS.737

93. Protein biosynthesis
   → Protein biosynthesis  (cytosol_0)
   Genes: unknown gene and kb|g.261692.CDS.600 and kb|g.261692.CDS.599 and unknown gene and kb|g.261692.CDS.603 and kb|g.261692.CDS.613 and kb|g.261692.CDS.266 and kb|g.261692.CDS.602 and kb|g.261692.CDS.612 and kb|g.261692.CDS.611 and unknown genes and kb|g.261692.CDS.452 and kb|g.261692.CDS.799 and kb|g.261692.CDS.708 and kb|g.261692.CDS.49 and kb|g.261692.CDS.590 and kb|g.261692.CDS.607 and kb|g.261692.CDS.66 and kb|g.261692.CDS.396 and unknown genes and kb|g.261692.CDS.707 and kb|g.261692.CDS.416 and kb|g.261692.CDS.712 and unknown gene and kb|g.261692.CDS.597 and unknown genes and kb|g.261692.CDS.493 and kb|g.261692.CDS.610 and kb|g.261692.CDS.571 and unknown gene and kb|g.261692.CDS.725 and unknown gene and kb|g.261692.CDS.704 and kb|g.261692.CDS.378 and kb|g.261692.CDS.705 and kb|g.261692.CDS.924 and unknown gene and kb|g.261692.CDS.614 and unknown genes and kb|g.261692.CDS.556 and kb|g.261692.CDS.606 and kb|g.261692.CDS.605 and kb|g.261692.CDS.43 and kb|g.261692.CDS.589 and kb|g.261692.CDS.298 and kb|g.261692.CDS.609 and kb|g.261692.CDS.601 and kb|g.261692.CDS.604 and kb|g.261692.CDS.417 and kb|g.261692.CDS.598 and kb|g.261692.CDS.309 and kb|g.261692.CDS.470 and unknown gene and kb|g.261692.CDS.415 and kb|g.261692.CDS.42 and kb|g.261692.CDS.180 and kb|g.261692.CDS.137 and kb|g.261692.CDS.674 and kb|g.261692.CDS.615 and kb|g.261692.CDS.608 and kb|g.261692.CDS.68 and unknown gene and kb|g.261692.CDS.467 and kb|g.261692.CDS.553 and kb|g.261692.CDS.726 and kb|g.261692.CDS.625 and kb|g.261692.CDS.616 and kb|g.261692.CDS.388 and unknown genes and kb|g.261692.CDS.384 and unknown gene and kb|g.261692.CDS.50